2014_09_30_DEAD (marichards/methanococcus): Valine, leucine and isoleucine biosynthesis
Organism: an organism or community that the file does not name
14 reactions and 10 genes.
The model file names no subsystems; reactions are grouped by the subsystem or pathway that their identifiers have in BiGG, VMH, KEGG or MetaCyc, so a group may be only a fragment of its pathway.

1. 3-Carboxy-3-hydroxy-4-methylpentanoate 3-methyl-2-oxobutanoate-lyase (rxn00902_c0), EC 2.3.3.13, 4.1.3.12
   Acetyl-CoA + H2O + 3-Methyl-2-oxobutanoate -> H + CoA + 2-Isopropylmalate  (cytosol)
   Genes: mmp1063

2. 2-Isopropylmalate hydro-lyase (rxn02789_c0), EC 4.2.1.33
   2-Isopropylmalate <-> H2O + 2-Isopropylmaleate  (cytosol)
   Genes: mmp0136 or mmp1149

3. 3-Isopropylmalate hydro-lyase (rxn02811_c0), EC 4.2.1.33
   3-Isopropylmalate <-> H2O + 2-Isopropylmaleate  (cytosol)
   Genes: mmp1149 and mmp0136

4. (R)-2,3-Dihydroxy-3-methylpentanoate hydro-lyase (rxn03437_c0), EC 4.2.1.9
   2_3-Dihydroxy-3-methylvalerate -> H2O + 3MOP  (cytosol)
   Genes: mmp0318

5. 3-Isopropylmalate:NAD+ oxidoreductase (rxn03062_c0), EC 1.1.1.85
   NAD + 3-Isopropylmalate <-> H + NADH + 2-isopropyl-3-oxosuccinate  (cytosol)
   Genes: mmp0539

6. 2-Oxo-4-methyl-3-carboxypentanoate decarboxylation (rxn01208_c0)
   H + 2-isopropyl-3-oxosuccinate -> CO2 + 4MOP  (cytosol)

7. (R)-2,3-Dihydroxy-3-methylpentanoate:NADP+ oxidoreductase (rxn03435_c0), EC 1.1.1.86
   NADP + 2_3-Dihydroxy-3-methylvalerate <-> H + NADPH + R-3-Hydroxy-3-methyl-2-oxopentanoate  (cytosol)
   Genes: mmp0654

8. (S)-2-Aceto-2-hydroxybutanoate:NADP+ oxidoreductase (isomerizing) (rxn03436_c0), EC 1.1.1.86, 5.4.99.3
   2-Aceto-2-hydroxybutanoate <-> R-3-Hydroxy-3-methyl-2-oxopentanoate  (cytosol)
   Genes: mmp0654

9. (R)-2,3-Dihydroxy-3-methylbutanoate:NADP+ oxidoreductase (rxn03068_c0), EC 1.1.1.86
   NADP + 2_3-Dihydroxy-isovalerate <-> H + NADPH + 2-Oxo-3-hydroxyisovalerate  (cytosol)
   Genes: mmp0654

10. Citramalate_synthase (rxn05109_c0), EC 2.3.3.-, 2.3.1.182
   Acetyl-CoA + H2O + Pyruvate -> H + CoA + Citramalate  (cytosol)
   Genes: mmp1018

11. (R)-2-Methylmalate hydro-lyase (rxn02749_c0), EC 4.2.1.35
   Citramalate <-> H2O + Citraconate  (cytosol)
   Genes: mmp1149

12. Isopropylmalate_isomerase (rxn02751_c0)
   H2O + Citraconate <-> D-erythro-3-methylmalate  (cytosol)
   Genes: mmp1480

13. Methylmalate_dehydrogenase (rxn00735_c0), EC 1.1.1.85
   NAD + D-erythro-3-methylmalate <-> CO2 + NADH + 2-Oxobutyrate  (cytosol)
   Genes: mmp0539

14. 2-aceto-2-hydroxybutanoate synthase (rxn08043_c0), EC 4.1.3.18
   H + Pyruvate + 2-Oxobutyrate -> CO2 + 2-Aceto-2-hydroxybutanoate  (cytosol)
   Genes: mmp0650 or mmp0651